AGORA2 Escherichia coli IAI39: NAD metabolism
Organism: Escherichia coli IAI39
19 reactions and 29 genes.

1. L-aspartate oxidase, EC 1.4.3.16
   L-aspartate + H2O + O2 -> Hydrogen peroxide + Ammonium + Oxaloacetate  (cytosol)
   Genes: YP_002408717.1 or ECIAI39_2779

2. L-aspartate oxidase, EC 1.4.3.16
   L-aspartate + Fumarate -> H+ + Iminoaspartate + Succinate  (cytosol)

3. quinolinate synthase, EC 4.1.99.-
   Dihydroxyacetone phosphate + Iminoaspartate -> 2 H2O + phosphate + quinolinate(2-)  (cytosol)
   Genes: 585057.6.761.peg

4. Nicotinate-Nucleotide Diphosphorylase (Carboxylating), EC 2.4.2.19
   2 H+ + 5-Phospho-alpha-D-ribose 1-diphosphate + quinolinate(2-) -> CO2 + Nicotinate D-ribonucleotide + Diphosphate  (cytosol)
   Genes: 585057.6.119.peg

5. Nicotinate-Nucleotide Adenylyltransferase, EC 2.7.7.1, 2.7.7.18
   ATP + H+ + Nicotinate D-ribonucleotide -> Deamino-NAD+ + Diphosphate  (cytosol)
   Genes: 585057.6.653.peg

6. NAD synthase (nh3), EC 6.3.1.5, 6.3.5.1
   ATP + Deamino-NAD+ + Ammonium -> AMP + H+ + NAD+ + Diphosphate  (cytosol)
   Genes: 585057.6.1376.peg

7. NAD Synthase (Glutamine-Hydrolysing), EC 6.3.5.1
   ATP + Deamino-NAD+ + L-glutamine + H2O -> AMP + L-glutamate + H+ + NAD+ + Diphosphate  (cytosol)
   Genes: YP_002408699.1

8. Nicotinate-nucleotide dimethylbenzimidazole phosphoribosyltransferase, EC 2.4.2.21
   5,6-Dimethylbenzimidazole + Nicotinate D-ribonucleotide -> N1-(5-Phospho-alpha-D-ribosyl)-5,6-dimethylbenzimidazole + H+ + Nicotinate  (cytosol)
   Genes: ECIAI39_1056 or YP_002407072.1

9. NAPRTase, EC 2.4.2.11
   H+ + Nicotinate + 5-Phospho-alpha-D-ribose 1-diphosphate -> Nicotinate D-ribonucleotide + Diphosphate  (cytosol)
   Genes: YP_002408179.1 or ECIAI39_2216

10. Nicotinate D-Ribonucleotide Phosphohydrolase, EC 3.1.3.-, 3.1.3.5
   H2O + Nicotinate D-ribonucleotide -> Nicotinate D-ribonucleoside + phosphate  (cytosol)
   Genes: ECIAI39_3051 or ECIAI39_3052 or ECIAI39_3048

11. nucleotide phosphatase, EC 2.4.2.1
   H+ + Nicotinate + alpha-D-Ribose 1-phosphate <-> Nicotinate D-ribonucleoside + phosphate  (cytosol)
   Genes: YP_002408500.1 or ECIAI39_4916 or YP_002410761.1

12. L-aspartate oxidase, EC 1.4.3.16
   L-aspartate + O2 -> Hydrogen peroxide + H+ + Iminoaspartate  (cytosol)
   Genes: 585057.6.2887.peg

13. NAD Kinase, EC 2.7.1.23
   ATP + NAD+ -> ADP + H+ + NADP+  (cytosol)
   Genes: ECIAI39_2818

14. NAD kinase (dTTP), EC 2.7.1.23
   dTTP + NAD+ -> dTDP + H+ + NADP+  (cytosol)
   Genes: ECIAI39_2818

15. nicotinamide-nucleotide adenylyltransferase, EC 2.7.7.1, 2.7.7.18
   ATP + H+ + NMN -> NAD+ + Diphosphate  (cytosol)
   Genes: ECIAI39_4922 or YP_002410767.1 or YP_002407009.1 or ECIAI39_0614

16. NMN phosphatase, EC 3.1.3.2
   ADP + H+ + NMN -> ATP + N-Ribosylnicotinamide  (cytosol)
   Genes: ECIAI39_4922 or ECIAI39_0026

17. Purine-Nucleoside Phosphorylase, EC 2.4.2.-, 2.4.2.1
   phosphate + N-Ribosylnicotinamide <-> H+ + Nicotinamide + alpha-D-Ribose 1-phosphate  (cytosol)
   Genes: YP_002408500.1 or ECIAI39_4916 or YP_002410761.1

18. nicotinamidase, EC 3.5.1.19
   H2O + Nicotinamide -> Nicotinate + Ammonium  (cytosol)
   Genes: ECIAI39_1287

19. NAD(P) transhydrogenase (B-specific), EC 1.6.1.1
   NAD+ + NADPH <-> NADH + NADP+  (cytosol)
   Genes: (ECIAI39_3027 or YP_002408957.1) or ECIAI39_1455 or ECIAI39_1456